One subsystem of GFM_MEintmetabat1363_SEED_model (celawson87/reverseEcology), a genome-scale metabolic model of an organism or community that the file does not name: 4 reactions and 3 genes.
The model file names no subsystems; reactions are grouped by the subsystem or pathway that their identifiers have in BiGG, VMH, KEGG or MetaCyc, so a group may be only a fragment of its pathway.

- (S)-3-Hydroxybutyryl-CoA ⇌ (R)-3-Hydroxybutanoyl-CoA in the cytosol_0. (S)-3-Hydroxybutanoyl-CoA 3-epimerase (EC 5.1.2.3), encoded by kb|g.236098.CDS.174.
- (S)-3-Hydroxybutyryl-CoA + NAD ⇌ H+ + NADH + Acetoacetyl-CoA in the cytosol_0. (S)-3-Hydroxybutanoyl-CoA:NAD+ oxidoreductase (EC 1.1.1.35), encoded by unknown gene and kb|g.236098.CDS.174.
- 2 Acetyl-CoA ⇌ CoA + Acetoacetyl-CoA in the cytosol_0. Acetyl-CoA:acetyl-CoA C-acetyltransferase (EC 2.3.1.16), encoded by kb|g.236098.CDS.175.
- (S)-3-Hydroxybutyryl-CoA ⇌ Crotonyl-CoA + H2O in the cytosol_0. (S)-3-Hydroxybutanoyl-CoA hydro-lyase (EC 4.2.1.17), encoded by kb|g.236098.CDS.174 or kb|g.236098.CDS.455.

Genes: kb|g.236098.CDS.174, kb|g.236098.CDS.455, kb|g.236098.CDS.175

Subsystem: Fatty Acid Degradation